One subsystem of GCA_900106755.1 (dienerlab/2026_strain_course), a genome-scale metabolic model of an organism or community that the file does not name: 6 reactions and 2 genes.

1. Acetate:CoA ligase (AMP-forming), EC 6.2.1.1
   ATP + CoA + Acetate => H+ + AMP + PPi + Acetyl-CoA  (cytosol)
   Genes: FNNN01000042_1_7

2. ATP:acetate adenylyltransferase, EC 6.2.1.1
   ATP + Acetate => PPi + Acetyl adenylate  (cytosol)
   Genes: FNNN01000042_1_7

3. acetyl adenylate:CoA acetyltransferase, EC 6.2.1.1
   CoA + Acetyl adenylate => H+ + AMP + Acetyl-CoA  (cytosol)
   Genes: FNNN01000042_1_7

4. L-Leucine:2-oxoglutarate aminotransferase, EC 2.6.1.42
   2-Oxoglutarate + L-Leucine <=> L-Glutamate + 4MOP  (cytosol)
   Genes: FNNN01000001_1_297

5. L-Valine:2-oxoglutarate aminotransferase, EC 2.6.1.42
   2-Oxoglutarate + L-Valine <=> L-Glutamate + 3-Methyl-2-oxobutanoate  (cytosol)
   Genes: FNNN01000001_1_297

6. L-Isoleucine:2-oxoglutarate aminotransferase, EC 2.6.1.42
   2-Oxoglutarate + L-Isoleucine <=> L-Glutamate + 3MOP  (cytosol)
   Genes: FNNN01000001_1_297

Genes: FNNN01000042_1_7, FNNN01000001_1_297

Subsystem: L-isoleucine biosynthesis V